Path2Models BMID000000140748: Vitamin B6 metabolism
Organism: Burkholderia pseudomallei MSHR346
18 reactions and 15 genes.
The model assigns no subsystems; reactions are grouped by the KEGG pathway of their KEGG reaction, so a group may be only a fragment of its pathway. Arrows are two-way because the pipeline did not curate directions.

1. Pyridoxamine-5'-phosphate:oxygen oxidoreductase (deaminating) (MNXR4532_i), EC 1.4.3.5
   H2O + pyridoxamine 5'-phosphate(1-) + dioxygen ⇌ NH4(+) + pyridoxal 5'-phosphate + hydrogen peroxide  (intracellular)
   Genes: GBP346_A0828 or MetaCyc_GHVQ_4007_MONOMER or MetaCyc_GHVQ_827_MONOMER
   KEGG R00277

2. Pyridoxamine:oxygen oxidoreductase (deaminating) (MNXR14875_i), EC 1.4.3.5
   H2O + dioxygen + pyridoxaminium(1+) ⇌ NH4(+) + hydrogen peroxide + pyridoxal  (intracellular)
   Genes: GBP346_A0828
   KEGG R01710

3. ATP:pyridoxal 5'-phosphotransferase (MNXR4538_i), EC 2.7.1.35
   H(+) + pyridoxal 5'-phosphate + ADP ⇌ ATP + pyridoxal  (intracellular)
   Genes: GBP346_A2922 or MetaCyc_GHVQ_2915_MONOMER
   KEGG R00174

4. Pyridoxine:oxygen oxidoreductase (deaminating) (MNXR4540_i), EC 1.1.3.12, 1.4.3.5
   dioxygen + pyridoxine ⇌ hydrogen peroxide + pyridoxal  (intracellular)
   Genes: GBP346_A0828
   KEGG R01711

5. Pyridoxine:NADP+ 4-oxidoreductase (MNXR6914_i), EC 1.1.1.65
   H(+) + pyridoxal + NADPH ⇌ pyridoxine + NADP(+)  (intracellular)
   Genes: GBP346_A0828
   KEGG R01708

6. ATP:pyridoxine 5'-phosphotransferase (MNXR4539_i), EC 2.7.1.-, 2.7.1.35
   H(+) + pyridoxine 5'-phosphate(2-) + ADP ⇌ ATP + pyridoxine  (intracellular)
   Genes: GBP346_A2922
   KEGG R01909

7. pyridoxine-5'-phosphate phosphohydrolase (MNXR4141_i), EC 3.1.3.74
   H2O + pyridoxine 5'-phosphate(2-) ⇌ pyridoxine + phosphate  (intracellular)
   Genes: GBP346_A2922
   KEGG R01911

8. pyridoxal-5'-phosphate phosphohydrolase (MNXR4543_i), EC 3.1.3.74
   pyridoxal + phosphate ⇌ pyridoxal 5'-phosphate + H2O  (intracellular)
   Genes: GBP346_A2922
   KEGG R00173

9. Pyridoxine 5-phosphate:oxygen oxidoreductase (MNXR4138_i), EC 1.4.3.5
   dioxygen + pyridoxine 5'-phosphate(2-) ⇌ pyridoxal 5'-phosphate + hydrogen peroxide  (intracellular)
   Genes: GBP346_A0828 or MetaCyc_GHVQ_4007_MONOMER or MetaCyc_GHVQ_827_MONOMER
   KEGG R00278

10. ATP:pyridoxal 5'-phosphotransferase (MNXR4534_i), EC 2.7.1.35
   H(+) + pyridoxamine 5'-phosphate(1-) + ADP ⇌ ATP + pyridoxaminium(1+)  (intracellular)
   Genes: GBP346_A2922 or MetaCyc_GHVQ_2915_MONOMER
   KEGG R02493

11. pyridoxamine-5'-phosphate phosphohydrolase (MNXR3064_i), EC 3.1.3.74
   H2O + pyridoxamine 5'-phosphate(1-) ⇌ pyridoxaminium(1+) + phosphate  (intracellular)
   Genes: GBP346_A2922
   KEGG R02494

12. pyridoxine 5'-phosphate synthase (MNXR8716_i), EC 2.6.99.2
   H(+) + 2 H2O + pyridoxine 5'-phosphate(2-) + phosphate ⇌ 3-ammonio-2-oxopropyl phosphate(1-) + 1-deoxy-D-xylulose 5-phosphate(2-)  (intracellular)
   Genes: GBP346_A2957 or MetaCyc_GHVQ_2950_MONOMER
   KEGG R05838

13. R07406 (MNXR60406_i), EC 1.1.1.262
   2 H(+) + (2S)-2-amino-3-oxo-4-(phosphonatooxy)butanoate ⇌ 3-ammonio-2-oxopropyl phosphate(1-) + CO(2)  (intracellular)
   KEGG R07406

14. O-Phospho-4-hydroxy-L-threonine phospho-lyase (adding water) (MNXR239_i), EC 4.2.3.1
   H2O + 4-(phosphonooxy)-L-threonine ⇌ 4-hydroxy-L-threonine + phosphate  (intracellular)
   Genes: GBP346_A2339
   KEGG R05086

15. NAD-dependent threonine 4-phosphate dehydrogenase (MNXR56517_i), EC 1.1.1.262
   2 H(+) + NADH(2-) + (2S)-2-amino-3-oxo-4-(phosphonatooxy)butanoate ⇌ 4-(phosphonooxy)-L-threonine + NAD(+)  (intracellular)
   Genes: GBP346_A0621 or MetaCyc_GHVQ_621_MONOMER
   KEGG R05681

16. 4-phospho-D-erythronate:NAD+ 2-oxidoreductase (MNXR4160_i), EC 1.1.1.290
   H(+) + NADH(2-) + (R)-3-hydroxy-2-oxo-4-(phosphonatoooxy)butanoate ⇌ 4-O-phosphonato-D-erythronate(3-) + NAD(+)  (intracellular)
   KEGG R04210

17. D-erythrose 4-phosphate:NAD+ oxidoreductase (MNXR1822_i), EC 1.2.1.72
   H2O + D-erythrose 4-phosphate(2-) + NAD(+) ⇌ 2 H(+) + NADH(2-) + 4-O-phosphonato-D-erythronate(3-)  (intracellular)
   Genes: MetaCyc_GHVQ_3603_MONOMER
   KEGG R01825

18. O-Phospho-4-hydroxy-L-threonine:2-oxoglutarate aminotransferase (MNXR32039_i), EC 2.6.1.52
   2-oxoglutarate + 4-(phosphonooxy)-L-threonine ⇌ (R)-3-hydroxy-2-oxo-4-(phosphonatoooxy)butanoate + L-glutamate  (intracellular)
   Genes: GBP346_A2634 or GBP346_A3066 or MetaCyc_GHVQ_2626_MONOMER or MetaCyc_GHVQ_3059_MONOMER
   KEGG R05085